AGORA2 Aggregatibacter aphrophilus NJ8700: Tetrahydrobiopterin metabolism
Organism: Aggregatibacter aphrophilus NJ8700
3 reactions and 2 genes.

1. 6, 7-Dihydropteridine Reductase (DHPR), EC 1.5.1.34
   6,7-dihydrobiopterin + H+ + NADH → NAD+ + 5,6,7,8-tetrahydrobiopterin  (cytosol)
   Genes: g.2675.peg.1431

2. GTP Cyclohydrolase I (GTPCI), EC 3.5.4.16
   GTP + H2O → 7,8-dihydroneopterin 3-triphosphate(4-) + Formate + H+  (cytosol)
   Genes: 634176.4.859_1.peg

3. NADPH:6, 7-Dihydropteridine Oxidoreductase Ec:1.5.1.34 (r0398)
   6,7-dihydrobiopterin + H+ + NADPH → NADP+ + 5,6,7,8-tetrahydrobiopterin  (cytosol)
   Genes: g.2675.peg.1431

Genes: g.2675.peg.1431, 634176.4.859_1.peg